One subsystem of GCA_000018045.1 (dienerlab/2026_strain_course), a genome-scale metabolic model of an organism or community that the file does not name: 8 reactions and 13 genes.

1. 4-hydroxybenzaldehyde:NAD+ oxidoreductase, EC 1.2.1.28
   H2O + NAD + p-Hydroxybenzaldehyde <=> 2 H+ + NADH + 4-Hydroxybenzoate  (cytosol)
   Genes: CP000822_1_1206 or CP000822_1_1231 or CP000822_1_2136 or CP000822_1_3338 or CP000822_1_3857 or CP000822_1_4186

2. Benzaldehyde:NAD+ oxidoreductase, EC 1.2.1.29
   H2O + NAD + Benzaldehyde <=> 2 H+ + NADH + Benzoate  (cytosol)
   Genes: CP000822_1_1206 or CP000822_1_1231 or CP000822_1_1289 or CP000822_1_2136 or CP000822_1_3338 or CP000822_1_3857

3. Phenylethylalcohol:NAD+ oxidoreductase, EC 1.1.1.1
   NAD + 2-phenylethanol <=> H+ + NADH + alpha-Tolualdehyde  (cytosol)
   Genes: CP000822_1_1101 or CP000822_1_1211 or CP000822_1_2578 or CP000822_1_284 or CP000822_1_3465 or CP000822_1_4187

4. 4-Hydroxyphenylethanol:NAD+ oxidoreductase, EC 1.1.1.1
   NAD + Tyrosol <=> H+ + NADH + 4-Hydroxyphenylacetaldehyde  (cytosol)
   Genes: CP000822_1_1101 or CP000822_1_1211 or CP000822_1_2578 or CP000822_1_284 or CP000822_1_3465 or CP000822_1_4187

5. p-Methylbenzaldehyde:NADP+ oxidoreductase, EC 1.2.1.28
   H2O + NADP + p-Tolualdehyde <=> 2 H+ + NADPH + Toluate  (cytosol)

6. rxn03934, EC 1.2.1.28
   H2O + NADP + o-Tolualdehyde <=> 2 H+ + NADPH + o-Toluate  (cytosol)

7. rxn03935, EC 1.2.1.28
   H2O + NADP + m-Tolualdehyde <=> 2 H+ + NADPH + m-toluate  (cytosol)

8. 3-hydroxybenzaldehyde:NAD+ oxidoreductase, EC 1.2.1.28
   H2O + NAD + 3-Hydroxybenzaldehyde <=> 2 H+ + NADH + 3-Hydroxybenzoate  (cytosol)
   Genes: CP000822_1_1206 or CP000822_1_1231 or CP000822_1_2136 or CP000822_1_3338 or CP000822_1_3857 or CP000822_1_4186

Genes: CP000822_1_1206, CP000822_1_1231, CP000822_1_2136, CP000822_1_3338, CP000822_1_3857, CP000822_1_4186, CP000822_1_1289, CP000822_1_1101, CP000822_1_1211, CP000822_1_2578, CP000822_1_284, CP000822_1_3465, CP000822_1_4187

Subsystem: 3-chlorotoluene degradation II